A KEGG organism pathway
Organism: Corynebacterium glutamicum ATCC 21831 (Prokaryotes > Bacteria > Actinomycetota > Corynebacterium)
The steps and any description are KEGG's general ones. This genome's genes are matched to them by orthology.

## Reactions
  L-Asparagine => L-Aspartate. L-Asparagine + H2O <=> L-Aspartate + Ammonia (R00485, EC 3.5.1.1). Catalysed by L-asparaginase: AR0_10165.
  3-Cyano-L-alanine => gamma-Glutamyl-beta-cyanoalanine. 3-Cyano-L-alanine + L-Glutamate <=> gamma-Glutamyl-beta-cyanoalanine + H2O (R03970, EC 2.3.2.2). Catalysed by gamma-glutamyltranspeptidase / glutathione hydrolase: AR0_05325.
  3-Aminopropiononitrile => gamma-Glutamyl-beta-aminopropiononitrile. 3-Aminopropiononitrile + L-Glutamate <=> gamma-Glutamyl-beta-aminopropiononitrile + H2O (R03971, EC 2.3.2.2). Catalysed by gamma-glutamyltranspeptidase / glutathione hydrolase: AR0_05325.
  Glycine <=> L-Serine. 5,10-Methylenetetrahydrofolate + Glycine + H2O <=> Tetrahydrofolate + L-Serine (R00945, EC 2.1.2.1). Catalysed by glycine hydroxymethyltransferase: AR0_05490.

## Compounds on the reference map, across all species
Ammonia; Glycine; L-Aspartate; L-Serine; L-Phenylalanine; L-Tyrosine; L-Cysteine; L-Asparagine; L-Valine; Glutamate; L-Isoleucine; Formamide; Mandelonitrile; Prunasin; Hydrogen cyanide; Alanine; Linamarin; 3-Cyano-L-alanine; Acetone cyanohydrin; N-Hydroxy-L-tyrosine; (E)-2-Methylpropanal oxime; (S)-4-Hydroxymandelonitrile; (E)-4-Hydroxyphenylacetaldoxime; Dhurrin; 3-Aminopropiononitrile; gamma-Glutamyl-beta-cyanoalanine; alpha-Aminopropiononitrile; gamma-Amino-gamma-cyanobutanoate; gamma-Glutamyl-beta-aminopropiononitrile; Amygdalin; Lotaustralin; N,N-Dihydroxy-L-tyrosine; Phenylacetonitrile; (Z)-Phenylacetaldehyde oxime; (2R)-2-Hydroxy-2-methylbutanenitrile; (E)-2-Methylbutanal oxime; N-Hydroxy-L-phenylalanine; (E)-Phenylacetaldoxime; N,N-Dihydroxy-L-phenylalanine; N-Hydroxy-L-isoleucine; N,N-Dihydroxy-L-isoleucine; (Z)-2-Methylbutanal oxime; N-Hydroxy-L-valine; N,N-Dihydroxy-L-valine; (Z)-2-Methylpropanal oxime

The pathway described above: Cyanoamino acid metabolism - Corynebacterium glutamicum ATCC 21831
KEGG pathway cgj00460
Class: Metabolism > Metabolism of other amino acids

## Related pathways
  Alanine, aspartate and glutamate metabolism; Glycine, serine and threonine metabolism; Cysteine and methionine metabolism; Valine, leucine and isoleucine biosynthesis; Tyrosine metabolism; Phenylalanine metabolism; beta-Alanine metabolism; Selenocompound metabolism; D-Amino acid metabolism; Glutathione metabolism; Nitrogen metabolism
